Cardiolipin Biosynthesis CL(14:0/18:1(9Z)/18:1(9Z)/20:4(5Z,8Z,11Z,14Z)) (SMP0083077, PW084095)

Organism: Caenorhabditis elegans
Category: Metabolite Pathway / Metabolic

Steps
1. NADH + Dihydroxyacetone phosphate + Hydrogen Ion => NAD + Glycerol 3-phosphate; enzyme: Glycerol-3-phosphate dehydrogenase [NAD(+)], cytoplasmic (gpdh-2)
2. Tetradecanoyl-CoA + Glycerol 3-phosphate => Coenzyme A + LPA(14:0/0:0); enzyme: Probable glycerol-3-phosphate acyltransferase, mitochondrial (acl-6)
3. Oleoyl-CoA + LPA(14:0/0:0) => Coenzyme A + PA(14:0/18:1(9Z)); enzyme: Putative 1-acyl-sn-glycerol-3-phosphate acyltransferase acl-1 (acl-1)
4. Transport: PA(14:0/18:1(9Z)) [Mitochondrial Outer Membrane] => PA(14:0/18:1(9Z)) [Mitochondrial Inner Membrane]
5. Cytidine triphosphate + PA(14:0/18:1(9Z)) => CDP-DG(14:0/18:1(9Z)) + Pyrophosphate; enzyme: Phosphatidate cytidylyltransferase (cdgs-1); EC 2.7.7.41
6. CDP-DG(14:0/18:1(9Z)) + Glycerol 3-phosphate => Cytidine monophosphate + PGP(14:0/18:1(9Z)); enzyme: CDP-diacylglycerol--glycerol-3-phosphate 3-phosphatidyltransferase (pgs-1); EC 2.7.8.5
7. Water + PGP(14:0/18:1(9Z)) => PG(14:0/18:1(9Z)) + Phosphate; enzyme: Uncharacterized protein (F13D11.3)
8. PG(14:0/18:1(9Z)) + CDP-DG(18:1(9Z)/20:4(5Z,8Z,11Z,14Z)) => Cytidine monophosphate + CL(14:0/18:1(9Z)/18:1(9Z)/20:4(5Z,8Z,11Z,14Z)); enzyme: Probable cardiolipin synthase (CMP-forming) (crls-1)

Linked pathways
Glycolysis via Dihydroxyacetone phosphate

Proteins
Probable glycerol-3-phosphate dehydrogenase 2 (gpdh-2, P34517); Probable cardiolipin synthase (CMP-forming) (crls-1, O01916); Uncharacterized protein (F13D11.3, Q19388); CDP-diacylglycerol--glycerol-3-phosphate 3-phosphatidyltransferase (pgs-1, Q9BL79); Phosphatidate cytidylyltransferase (cdgs-1, P53439); Putative 1-acyl-sn-glycerol-3-phosphate acyltransferase acl-1 (acl-1, Q93841); Probable glycerol-3-phosphate acyltransferase, mitochondrial (acl-6, Q22949)

Metabolites
CDP-DG(14:0/18:1(9Z)); CDP-DG(18:1(9Z)/20:4(5Z,8Z,11Z,14Z)); CL(14:0/18:1(9Z)/18:1(9Z)/20:4(5Z,8Z,11Z,14Z)); Coenzyme A; Cytidine monophosphate; Cytidine triphosphate; Dihydroxyacetone phosphate; Glycerol 3-phosphate; Hydrogen Ion; LPA(14:0/0:0); NAD; NADH; Oleoyl-CoA; PA(14:0/18:1(9Z)); PG(14:0/18:1(9Z)); PGP(14:0/18:1(9Z)); Phosphate; Pyrophosphate; Tetradecanoyl-CoA; Water

Description
Cardiolipin (CL) is an important component of the inner mitochondrial membrane where it constitutes about 20% of the total lipid composition. It is essential for the optimal function of numerous enzymes that are involved in mitochondrial energy metabolism (Wikipedia). Cardiolipin biosynthesis occurs mainly in the mitochondria, but there also exists an alternative synthesis route for CDP-diacylglycerol that takes place in the endoplasmic reticulum. This second route may supplement this pathway. All membrane-localized enzymes are coloured dark green in the image. First, dihydroxyacetone phosphate (or glycerone phosphate) from glycolysis is used by the cytosolic enzyme glycerol-3-phosphate dehydrogenase [NAD(+)] to synthesize sn-glycerol 3-phosphate. Second, the mitochondrial outer membrane enzyme glycerol-3-phosphate acyltransferase esterifies an acyl-group to the sn-1 position of sn-glycerol 3-phosphate to form 1-acyl-sn-glycerol 3-phosphate (lysophosphatidic acid or LPA). Third, the enzyme 1-acyl-sn-glycerol-3-phosphate acyltransferase converts LPA into phosphatidic acid (PA or 1,2-diacyl-sn-glycerol 3-phosphate) by esterifying an acyl-group to the sn-2 position of the glycerol backbone. PA is then transferred to the inner mitochondrial membrane to continue cardiolipin synthesis. Fourth, magnesium-dependent phosphatidate cytidylyltransferase catalyzes the conversion of PA into CDP-diacylglycerol. Fifth, CDP-diacylglycerol--glycerol-3-phosphate 3-phosphatidyltransferase synthesizes phosphatidylglycerophosphate (PGP). Sixth, phosphatidylglycerophosphatase and protein-tyrosine phosphatase dephosphorylates PGP to form phosphatidylglycerol (PG). Last, cardiolipin synthase catalyzes the synthesis of cardiolipin by transferring a phosphatidyl group from a second CDP-diacylglycerol to PG.

References
PMID 22409430, PMID 28978773, PMID 26121959, PMID 7906398, PMID 9851916, PMID 24449268